adenine and adenosine salvage II in an organism or community that the file does not name
Subsystem of Mada85 (Talon-Jost/SynCom), a genome-scale metabolic model of an organism or community that the file does not name. It holds 4 reactions and 1 gene.

- PRPP + Guanine => PPi + H+ + GMP in the cytosol. GMP:diphosphate 5-phospho-alpha-D-ribosyltransferase (EC 2.4.2.8), no gene assigned.
- H2O + Adenosine => Adenine + D-Ribose in the cytosol. Adenosine ribohydrolase (EC 3.2.2.1), encoded by gnl_DSMZ_unitig_0_quiver_consensus_3122201_3122692.
- PRPP + Adenine => PPi + H+ + AMP in the cytosol. AMP:diphosphate phospho-D-ribosyltransferase (EC 2.4.2.8), no gene assigned.
- H2O + Adenosine <=> Adenine + beta-D-Ribofuranose in the cytosol. Adenosine ribohydrolase (EC 3.2.2.1), encoded by gnl_DSMZ_unitig_0_quiver_consensus_3122201_3122692.